Fructose and mannose metabolism in Citrobacter portucalensis (metagenomic species pangenome msp_0626)
Subsystem of Gut microbiome atlas model msp_0626, a genome-scale metabolic model of Citrobacter portucalensis (metagenomic species pangenome msp_0626). It holds 9 reactions.
The model file names no subsystems; reactions are grouped by the subsystem or pathway that their identifiers have in BiGG, VMH, KEGG or MetaCyc, so a group may be only a fragment of its pathway.

1. D-Glucitol:NAD+ 2-oxidoreductase, EC 1.1.1.14, 1.1.1.15
   NAD + Sorbitol <=> NADH + H+ + D-Fructose  (cytosol)

2. D-Mannose 6-phosphate 1,6-phosphomutase, EC 5.4.2.8
   D-mannose-6-phosphate <=> D-Mannose1-phosphate  (cytosol)

3. GTP:alpha-D-mannose-1-phosphate guanylyltransferase, EC 2.7.7.13
   GTP + D-Mannose1-phosphate <=> PPi + GDP-mannose  (cytosol)

4. L-Rhamnose ketol-isomerase, EC 5.3.1.14
   L-Rhamnose <=> L-Rhamnulose  (cytosol)

5. ATP:L-rhamnulose 1-phosphotransferase, EC 2.7.1.5
   ATP + L-Rhamnulose <=> ADP + L-Rhamnulose 1-phosphate  (cytosol)

6. D-Fructose 1-phosphate D-glyceraldehyde-3-phosphate-lyase, EC 4.1.2.13
   D-fructose-1-phosphate => Glycerone-phosphate + D-Glyceraldehyde  (cytosol)

7. L-Fuculose-1-phosphate lactaldehyde-lyase, EC 4.1.2.17
   L-Fuculose1-phosphate <=> Glycerone-phosphate + L-Lactaldehyde  (cytosol)

8. L-Fucose ketol-isomerase, EC 5.3.1.25
   L-Fucose <=> L-Fuculose  (cytosol)

9. ATP:L-fuculose 1-phosphotransferase, EC 2.7.1.51
   ATP + L-Fuculose => ADP + L-Fuculose1-phosphate  (cytosol)